Path2Models BMID000000140454: Lysine degradation
Organism: Bradyrhizobium japonicum (strain USDA 110)
11 reactions and 63 genes.
The model assigns no subsystems; reactions are grouped by the KEGG pathway of their KEGG reaction, so a group may be only a fragment of its pathway. Arrows are two-way because the pipeline did not curate directions.

- H2O + crotonoyl-CoA(4-) ⇌ (S)-3-hydroxybutanoyl-CoA(4-) in the intracellular. (S)-3-Hydroxybutanoyl-CoA hydro-lyase (EC 4.2.1.-, 4.2.1.116, 4.2.1.17, 4.2.1.55), encoded by bll3036 or blr1160 or blr2428 or blr3445 or blr3956 or blr7268 or blr7857 or MetaCyc_GJEJ_1170_MONOMER or MetaCyc_GJEJ_2251_MONOMER or MetaCyc_GJEJ_2666_MONOMER or MetaCyc_GJEJ_2678_MONOMER or MetaCyc_GJEJ_3060_MONOMER or MetaCyc_GJEJ_5001_MONOMER or MetaCyc_GJEJ_6412_MONOMER or MetaCyc_GJEJ_8012_MONOMER. KEGG R03026.
- H(+) + NADH(2-) + acetoacetyl-CoA(4-) ⇌ (S)-3-hydroxybutanoyl-CoA(4-) + NAD(+) in the intracellular. (S)-3-Hydroxybutanoyl-CoA:NAD+ oxidoreductase (EC 1.1.1.157, 1.1.1.211, 1.1.1.35), encoded by bll7821 or blr1160 or blr2428 or bll6223 or blr1379 or blr6087. KEGG R01975.
- H2O + NAD(+) + 4-trimethylammoniobutanal ⇌ 2 H(+) + NADH(2-) + 4-(trimethylammonio)butanoate in the intracellular. 4-Trimethylammoniobutanal:NAD+ 1-oxidoreductase (EC 1.2.1.3, 1.2.1.47), encoded by bll4784 or bll6322 or bll7607 or blr2816 or blr3776 or blr5873. KEGG R03283.
- H(+) + NADH(2-) + crotonoyl-CoA(4-) ⇌ butanoyl-CoA + NAD(+) in the intracellular. Butanoyl-CoA:(acceptor) 2,3-oxidoreductase (EC 1.3.1.44, 1.3.8.1, 1.3.99.2), encoded by bll3855 or bll5455 or blr3448 or blr3955 or bll0958 or bll2940 or bll6283 or bll6363 or bll6377 or bll6791 or blr0119 or blr0120 or blr0138 or blr0981 or blr2426 or blr2947 or blr2989 or blr3304 or blr3437 or blr7270. KEGG R01171.
- CoA + acetoacetyl-CoA(4-) ⇌ 2 acetyl-CoA(4-) in the intracellular. Acetyl-CoA:acetyl-CoA C-acetyltransferase (EC 2.3.1.16, 2.3.1.9), encoded by bll0226 or bll2936 or bll3949 or bll5335 or bll6176 or bll7400 or bll7819 or blr1159 or blr2427 or blr3724 or blr3924 or blr7806. KEGG R00238.
- a 2-oxocarboxylate + D-lysinium(1+) ⇌ a D-amino acid + 6-amino-2-oxohexanoic acid zwitterion in the intracellular. D-Lysine:2-oxocarboxylate aminotransferase (EC 2.6.1.21), encoded by bll7596. KEGG R02851.
- 2 H(+) + 2-oxoadipate(2-) + Enzyme N6-(lipoyl)lysine ⇌ CO(2) + [Dihydrolipoyllysine-residue succinyltransferase] S-glutaryldihydrolipoyllysine in the intracellular. 2-Oxoadipate:lipoamde 2-oxidoreductase(decarboxylating and acceptor-succinylating) (EC 1.2.4.2), encoded by bll0452. KEGG R01940.
- dihydrolipoylprotein + glutaryl-CoA(5-) ⇌ CoA + [Dihydrolipoyllysine-residue succinyltransferase] S-glutaryldihydrolipoyllysine in the intracellular. Glutaryl-CoA:dihydrolipoamide S-succinyltransferase (EC 2.3.1.61), encoded by bll0451. KEGG R02571.
- CO(2) + crotonoyl-CoA(4-) + a reduced electron-transfer flavoprotein ⇌ Electron-transferring flavoprotein + glutaryl-CoA(5-) in the intracellular. Glutaryl-CoA:(acceptor) 2,3-oxidoreductase (decarboxylating) (EC 1.3.8.6, 1.3.99.7), encoded by blr2616. KEGG R02488.
- H(+) + L-lysinium(1+) ⇌ CO(2) + cadaverine in the intracellular. L-lysine carboxy-lyase (cadaverine-forming) (EC 4.1.1.18), encoded by MetaCyc_GJEJ_3201_MONOMER. KEGG R00462.
- L-lysinium(1+) ⇌ (3S)-3,6-diammoniohexanoate in the intracellular. L-Lysine 2,3-aminomutase (EC 5.4.3.2), encoded by blr4388. KEGG R00461.